One subsystem of pcm.v1 (emilpaulitz/PCM), a genome-scale metabolic model of Arabidopsis thaliana: 48 reactions and 25 genes.

1. long chain fatty acyl-CoA synthetase, EC 6.2.1.3
   Adenosine 5-triphosphate [chloroplast] + CoA [chloroplast] + [FA0101] FA 18:0 [outerChloroplastEnvelopeMembrane] → Diphosphate, Pyrophosphate [chloroplast] + Adenosine 5-monophosphate [chloroplast] + [FA0705] CoA 18:0 [Stearoyl-CoA] [outerChloroplastEnvelopeMembrane]
   Genes: LACS9 or LACS8
   KEGG R00390

2. long chain fatty acyl-CoA synthetase, EC 6.2.1.3
   Adenosine 5-triphosphate [chloroplast] + CoA [chloroplast] + [FA0101] FA 18:1(9Z) [outerChloroplastEnvelopeMembrane] → Diphosphate, Pyrophosphate [chloroplast] + Adenosine 5-monophosphate [chloroplast] + [FA0705] CoA 18:1(9Z) [Oleoyl-CoA] [outerChloroplastEnvelopeMembrane]
   Genes: LACS9 or LACS8
   KEGG R00390

3. long chain fatty acyl-CoA synthetase, EC 6.2.1.3
   Adenosine 5-triphosphate [chloroplast] + CoA [chloroplast] + [FA0101] FA 18:2(9Z,12Z) [chloroplastMembrane] → Diphosphate, Pyrophosphate [chloroplast] + Adenosine 5-monophosphate [chloroplast] + [FA0705] CoA 18:2(9Z,12Z) [Linoleoyl-CoA] [chloroplastMembrane]
   Genes: LACS9 or LACS8
   KEGG R00390

4. long chain fatty acyl-CoA synthetase, EC 6.2.1.3
   Adenosine 5-triphosphate [chloroplast] + CoA [chloroplast] + [FA0101] FA 18:3(9Z,12Z,15Z) [chloroplastMembrane] → Diphosphate, Pyrophosphate [chloroplast] + Adenosine 5-monophosphate [chloroplast] + [FA0705] CoA 18:3(9Z,12Z,15Z) [Linolenoyl-CoA] [chloroplastMembrane]
   Genes: LACS9 or LACS8
   KEGG R00390

5. acyl-[acyl-carrier-protein]:NAD+ oxidoreductase
   NAD+ + Acyl-[acyl-carrier protein] ⇌ NADH + H+, proton + trans-2,3-Dehydroacyl-[acyl-carrier protein]  (chloroplast)
   Genes: MOD1

6. enoyl-(acyl carrier protein) reductase, EC 1.3.1.9
   NADH + H+, proton + [FA0706] 4:1(2E)-acp [But-2-enoyl-(acyl-carrier-protein)] → NAD+ + [FA0706] 4:0-acp [Butyryl-(acyl-carrier-protein)]  (chloroplast)
   Genes: MOD1
   KEGG R04429

7. ketoacyl-(ACP) synthase I, EC 2.3.1.41
   H+, proton + Malonyl-acyl-carrier-protein + [FA0706] 4:0-acp [Butyryl-(acyl-carrier-protein)] → CO2, carbon dioxide + holo-[acyl-carrier-protein] + [FA0706] 6:1;O-acp [3-Oxohexanoyl-(acyl-carrier-protein)]  (chloroplast)
   Genes: KASI
   Evidence: PMID 21081696
   KEGG R04952

8. decanoyl-[acyl-carrier protein] hydrolase
   H2O, water + [FA0706] 10:0-acp [Decanoyl-(acyl-carrier-protein)] ⇌ H+, proton + holo-[acyl-carrier-protein] + Decanoic acid  (chloroplast)
   Genes: Q39473

9. enoyl-(acyl carrier protein) reductase, EC 1.3.1.9
   NADH + H+, proton + [FA0706] 6:1(2E)-acp [trans-Hex-2-enoyl-(acyl-carrier-protein)] → NAD+ + [FA0706] 6:0-acp [Hexanoyl-(acyl-carrier-protein)]  (chloroplast)
   Genes: MOD1
   KEGG R04955

10. ketoacyl-(ACP) synthase I, EC 2.3.1.41
   H+, proton + Malonyl-acyl-carrier-protein + [FA0706] 6:0-acp [Hexanoyl-(acyl-carrier-protein)] → CO2, carbon dioxide + holo-[acyl-carrier-protein] + [FA0706] 8:1;O-acp [3-Oxooctanoyl-(acyl-carrier-protein)]  (chloroplast)
   Genes: KASI
   Evidence: PMID 21081696
   KEGG R04957

11. dodecanoyl-[acyl-carrier-protein] hydrolase
   H2O, water + [FA0706] 12:0-acp [Lauroyl-(acyl-carrier-protein)] ⇌ H+, proton + holo-[acyl-carrier-protein] + Dodecanoic acid  (chloroplast)
   Genes: FaTA or AT4G13050

12. enoyl-(acyl carrier protein) reductase, EC 1.3.1.9
   NADH + H+, proton + [FA0706] 8:1(2E)-acp [trans-Oct-2-enoyl-(acyl-carrier-protein)] → NAD+ + [FA0706] 8:0-acp [Octanoyl-(acyl-carrier-protein)]  (chloroplast)
   Genes: MOD1
   KEGG R04958

13. ketoacyl-(ACP) synthase I, EC 2.3.1.41
   H+, proton + Malonyl-acyl-carrier-protein + [FA0706] 8:0-acp [Octanoyl-(acyl-carrier-protein)] → CO2, carbon dioxide + holo-[acyl-carrier-protein] + [FA0706] 10:1;O-acp [3-Oxodecanoyl-(acyl-carrier-protein)]  (chloroplast)
   Genes: KASI
   Evidence: PMID 21081696
   KEGG R04960

14. octanoyl-[acyl-carrier protein] hydrolase
   H2O, water + [FA0706] 8:0-acp [Octanoyl-(acyl-carrier-protein)] ⇌ holo-[acyl-carrier-protein] + Octanoic acid  (chloroplast)
   Genes: Q39473

15. 3-oxoacyl-(acyl-carrier-protein) reductase, EC 1.1.1.100
   NADPH + H+, proton + [FA0706] 10:1;O-acp [3-Oxodecanoyl-(acyl-carrier-protein)] → NADP+ + [FA0706] 10:0;O-acp [(R)-3-Hydroxydecanoyl-(acyl-carrier-protein)]  (chloroplast)
   Genes: AT1G24360 or AT1G62610 or AT3G46170 or AT3G55290 or AT3G55310
   KEGG R04534

16. 3-hydroxyacyl-(acyl-carrier-protein) dehydratase, EC 4.2.1.59
   [FA0706] 10:0;O-acp [(R)-3-Hydroxydecanoyl-(acyl-carrier-protein)] → H2O, water + [FA0706] 10:1(2E)-acp [10:1(2E)-acp [trans-Dec-2-enoyl-(acyl-carrier-protein)]]  (chloroplast)
   Genes: AT2G22230 or AT5G10160
   Evidence: PMID 19101548
   KEGG R04535

17. acyl-ACP Thioesterase, EC 3.1.2.14
   H2O, water + [FA0706] 16:0-acp [Hexadecanoyl-[acyl-carrier-protein]] → H+, proton + holo-[acyl-carrier-protein] + [FA0101] FA 16:0  (chloroplast)
   Genes: FATB or FaTA or AT4G13050
   Evidence: PMID 12061798
   KEGG R01706

18. enoyl-(acyl carrier protein) reductase, EC 1.3.1.9
   NADH + H+, proton + [FA0706] 10:1(2E)-acp [10:1(2E)-acp [trans-Dec-2-enoyl-(acyl-carrier-protein)]] → NAD+ + [FA0706] 10:0-acp [Decanoyl-(acyl-carrier-protein)]  (chloroplast)
   Genes: MOD1
   KEGG R04961

19. ketoacyl-(ACP) synthase I, EC 2.3.1.41
   H+, proton + Malonyl-acyl-carrier-protein + [FA0706] 10:0-acp [Decanoyl-(acyl-carrier-protein)] → CO2, carbon dioxide + holo-[acyl-carrier-protein] + [FA0706] 12:1;O-acp [3-Oxododecanoyl-(acyl-carrier-protein)]  (chloroplast)
   Genes: KASI
   Evidence: PMID 21081696
   KEGG R04963

20. 3-oxoacyl-(acyl-carrier-protein) reductase, EC 1.1.1.100
   NADPH + H+, proton + [FA0706] 12:1;O-acp [3-Oxododecanoyl-(acyl-carrier-protein)] → NADP+ + [FA0706] 12:0;O-acp [(R)-3-Hydroxydodecanoyl-(acyl-carrier-protein)]  (chloroplast)
   Genes: AT1G24360 or AT1G62610 or AT3G46170 or AT3G55290 or AT3G55310
   KEGG R04964

21. 3-hydroxyacyl-(acyl-carrier-protein) dehydratase, EC 4.2.1.59
   [FA0706] 12:0;O-acp [(R)-3-Hydroxydodecanoyl-(acyl-carrier-protein)] → H2O, water + [FA0706] 12:1(2E)-acp [trans-Dodec-2-enoyl-(acyl-carrier-protein)]  (chloroplast)
   Genes: AT2G22230 or AT5G10160
   Evidence: PMID 19101548
   KEGG R04965

22. acyl-ACP Thioesterase, EC 3.1.2.14
   H2O, water + [FA0706] 18:0-acp [Stearoyl-(acyl-carrier-protein)] → H+, proton + holo-[acyl-carrier-protein] + [FA0101] FA 18:0  (chloroplast)
   Genes: FATB or FaTA or AT4G13050
   Evidence: PMID 12061798
   KEGG R08163

23. enoyl-(acyl carrier protein) reductase, EC 1.3.1.9
   NADH + H+, proton + [FA0706] 12:1(2E)-acp [trans-Dodec-2-enoyl-(acyl-carrier-protein)] → NAD+ + [FA0706] 12:0-acp [Lauroyl-(acyl-carrier-protein)]  (chloroplast)
   Genes: MOD1
   KEGG R04724

24. ketoacyl-(ACP) synthase I, EC 2.3.1.41
   H+, proton + Malonyl-acyl-carrier-protein + [FA0706] 12:0-acp [Lauroyl-(acyl-carrier-protein)] → CO2, carbon dioxide + holo-[acyl-carrier-protein] + [FA0706] 14:1;O-acp [3-Oxotetradecanoyl-(acyl-carrier-protein)]  (chloroplast)
   Genes: KASI
   Evidence: PMID 21081696
   KEGG R04726

25. 3-oxoacyl-(acyl-carrier-protein) reductase, EC 1.1.1.100
   NADPH + H+, proton + [FA0706] 14:1;O-acp [3-Oxotetradecanoyl-(acyl-carrier-protein)] → NADP+ + [FA0706] 14:0;O-acp [(3R)-3-Hydroxytetradecanoyl-(acyl-carrier-protein)]  (chloroplast)
   Genes: AT1G24360 or AT1G62610 or AT3G46170 or AT3G55290 or AT3G55310
   KEGG R04566

26. 3-hydroxyacyl-(acyl-carrier-protein) dehydratase, EC 4.2.1.59
   [FA0706] 14:0;O-acp [(3R)-3-Hydroxytetradecanoyl-(acyl-carrier-protein)] → H2O, water + [FA0706] 14:1(2E)-acp [trans-Tetradec-2-enoyl-(acyl-carrier-protein)]  (chloroplast)
   Genes: AT2G22230 or AT5G10160
   Evidence: PMID 19101548
   KEGG R04568

27. acyl-ACP Thioesterase, EC 3.1.2.14
   H2O, water + [FA0706] 18:1(9Z)-acp [Oleoyl-(acyl-carrier-protein)] → H+, proton + holo-[acyl-carrier-protein] + [FA0101] FA 18:1(9Z)  (chloroplast)
   Genes: FATB or FaTA or AT4G13050
   Evidence: PMID 12061798
   KEGG R02814

28. enoyl-(acyl carrier protein) reductase, EC 1.3.1.9
   NADH + H+, proton + [FA0706] 14:1(2E)-acp [trans-Tetradec-2-enoyl-(acyl-carrier-protein)] → NAD+ + [FA0706] 14:0-acp [Tetradecanoyl-(acyl-carrier-protein)]  (chloroplast)
   Genes: MOD1
   KEGG R04966

29. ketoacyl-(ACP) synthase I, EC 2.3.1.41
   H+, proton + Malonyl-acyl-carrier-protein + [FA0706] 14:0-acp [Tetradecanoyl-(acyl-carrier-protein)] → CO2, carbon dioxide + holo-[acyl-carrier-protein] + [FA0706] 16:1;O-acp [3-Oxohexadecanoyl-(acyl-carrier-protein)]  (chloroplast)
   Genes: KASI
   Evidence: PMID 21081696
   KEGG R04968

30. 3-oxoacyl-(acyl-carrier-protein) reductase, EC 1.1.1.100
   NADPH + H+, proton + [FA0706] 16:1;O-acp [3-Oxohexadecanoyl-(acyl-carrier-protein)] → NADP+ + [FA0706] 16:0;O-acp [(3R)-3-Hydroxypalmitoyl-(acyl-carrier-protein)]  (chloroplast)
   Genes: AT1G24360 or AT1G62610 or AT3G46170 or AT3G55290 or AT3G55310
   KEGG R04543

31. 3-hydroxyacyl-(acyl-carrier-protein) dehydratase, EC 4.2.1.59
   [FA0706] 16:0;O-acp [(3R)-3-Hydroxypalmitoyl-(acyl-carrier-protein)] → H2O, water + [FA0706] 16:1(2E)-acp [trans-Hexadec-2-enoyl-(acyl-carrier-protein)]  (chloroplast)
   Genes: AT2G22230 or AT5G10160
   Evidence: PMID 19101548
   KEGG R04544

32. hexadecanoyl-[acyl-carrier protein],reduced-ferredoxin:oxygen oxidoreductase (9,10 cis-dehydrogenating)
   O2, oxygen + 2 H+, proton + 2 Reduced ferredoxin + [FA0706] 16:0-acp [Hexadecanoyl-[acyl-carrier-protein]] ⇌ 2 H2O, water + 2 Oxidized ferredoxin + Hexadecenoyl-[acyl-carrier protein]  (chloroplast)
   Genes: AT5G16240 or AT3G02610 or AT3G02630 or FTM1 or AT3G02620 or SSI2 or AT5G16230

33. tetradecanoyl-[acyl-carrier protein] hydrolase
   H2O, water + [FA0706] 14:0-acp [Tetradecanoyl-(acyl-carrier-protein)] → holo-[acyl-carrier-protein] + Tetradecanoic acid  (chloroplast)
   Genes: FaTA or AT4G13050
   Note: Imported from aragem model, gpr from Uniprot

34. hexadecenoyl-[acyl-carrier protein] hydrolase
   H2O, water + Hexadecenoyl-[acyl-carrier protein] → holo-[acyl-carrier-protein] + (9Z)-Hexadecenoic acid  (chloroplast)
   Genes: FaTA or AT4G13050
   Note: Imported from aragem model, gpr from Uniprot

35. enoyl-(acyl carrier protein) reductase, EC 1.3.1.9
   NADH + H+, proton + [FA0706] 16:1(2E)-acp [trans-Hexadec-2-enoyl-(acyl-carrier-protein)] → NAD+ + [FA0706] 16:0-acp [Hexadecanoyl-[acyl-carrier-protein]]  (chloroplast)
   Genes: MOD1
   KEGG R04969

36. ketoacyl-(ACP) synthase II, EC 2.3.1.179
   H+, proton + Malonyl-acyl-carrier-protein + [FA0706] 16:0-acp [Hexadecanoyl-[acyl-carrier-protein]] → CO2, carbon dioxide + holo-[acyl-carrier-protein] + [FA0706] 18:1;O-acp [3-Oxostearoyl-(acyl-carrier-protein)]  (chloroplast)
   Genes: FAB1
   KEGG R07762

37. 3-oxoacyl-(acyl-carrier-protein) reductase, EC 1.1.1.100
   NADPH + H+, proton + [FA0706] 18:1;O-acp [3-Oxostearoyl-(acyl-carrier-protein)] → NADP+ + [FA0706] 18:0;O-acp [(R)-3-Hydroxyoctadecanoyl-(acyl-carrier-protein)]  (chloroplast)
   Genes: AT1G24360 or AT1G62610 or AT3G46170 or AT3G55290 or AT3G55310
   KEGG R07763

38. 3-hydroxyacyl-(acyl-carrier-protein) dehydratase, EC 4.2.1.59
   [FA0706] 18:0;O-acp [(R)-3-Hydroxyoctadecanoyl-(acyl-carrier-protein)] → H2O, water + [FA0706] 18:1(2E)-acp [trans-Octadec-2-enoyl-(acyl-carrier-protein)]  (chloroplast)
   Genes: AT2G22230 or AT5G10160
   Evidence: PMID 19101548
   KEGG R10208

39. enoyl-(acyl carrier protein) reductase, EC 1.3.1.9
   NADH + H+, proton + [FA0706] 18:1(2E)-acp [trans-Octadec-2-enoyl-(acyl-carrier-protein)] → NAD+ + [FA0706] 18:0-acp [Stearoyl-(acyl-carrier-protein)]  (chloroplast)
   Genes: MOD1
   KEGG R07765

40. stearoyl-(acyl-carrier-protein) 9-desaturase, EC 1.14.19.2
   O2, oxygen + 2 H+, proton + 2 Reduced ferredoxin + [FA0706] 18:0-acp [Stearoyl-(acyl-carrier-protein)] → 2 H2O, water + 2 Oxidized ferredoxin + [FA0706] 18:1(9Z)-acp [Oleoyl-(acyl-carrier-protein)]  (chloroplast)
   Genes: FTM1 or SSI2 or AT3G02610 or AT3G02620 or AT3G02630 or AT5G16230 or AT5G16240
   Evidence: PMID 17072561
   KEGG R03370

41. 3-oxoacyl-(acyl-carrier-protein) reductase, EC 1.1.1.100
   NADPH + H+, proton + [FA0706] 4:0-acp [Acetoacetyl-(acyl-carrier-protein)] → NADP+ + [FA0706] 4:0;3OH-acp [(3R)-3-Hydroxybutanoyl-(acyl-carrier-protein)]  (chloroplast)
   Genes: AT1G24360 or AT1G62610 or AT3G46170 or AT3G55290 or AT3G55310
   KEGG R04533

42. 3-hydroxyacyl-(acyl-carrier-protein) dehydratase, EC 4.2.1.59
   [FA0706] 4:0;3OH-acp [(3R)-3-Hydroxybutanoyl-(acyl-carrier-protein)] → H2O, water + [FA0706] 4:1(2E)-acp [But-2-enoyl-(acyl-carrier-protein)]  (chloroplast)
   Genes: AT2G22230 or AT5G10160
   Evidence: PMID 19101548
   KEGG R04428

43. 3-oxoacyl-(acyl-carrier-protein) reductase, EC 1.1.1.100
   NADPH + H+, proton + [FA0706] 6:1;O-acp [3-Oxohexanoyl-(acyl-carrier-protein)] → NADP+ + [FA0706] 6:0;O-acp [(R)-3-Hydroxyhexanoyl-(acyl-carrier-protein)]  (chloroplast)
   Genes: AT1G24360 or AT1G62610 or AT3G46170 or AT3G55290 or AT3G55310
   KEGG R04953

44. 3-hydroxyacyl-(acyl-carrier-protein) dehydratase, EC 4.2.1.59
   [FA0706] 6:0;O-acp [(R)-3-Hydroxyhexanoyl-(acyl-carrier-protein)] → H2O, water + [FA0706] 6:1(2E)-acp [trans-Hex-2-enoyl-(acyl-carrier-protein)]  (chloroplast)
   Genes: AT2G22230 or AT5G10160
   Evidence: PMID 19101548
   KEGG R04954

45. 3-oxoacyl-(acyl-carrier-protein) reductase, EC 1.1.1.100
   NADPH + H+, proton + [FA0706] 8:1;O-acp [3-Oxooctanoyl-(acyl-carrier-protein)] → NADP+ + [FA0706] 8:1;O-acp [(3R)-3-Hydroxyoctanoyl-(acyl-carrier-protein)]  (chloroplast)
   Genes: AT1G24360 or AT1G62610 or AT3G46170 or AT3G55290 or AT3G55310
   KEGG R04536

46. 3-hydroxyacyl-(acyl-carrier-protein) dehydratase, EC 4.2.1.59
   [FA0706] 8:1;O-acp [(3R)-3-Hydroxyoctanoyl-(acyl-carrier-protein)] → H2O, water + [FA0706] 8:1(2E)-acp [trans-Oct-2-enoyl-(acyl-carrier-protein)]  (chloroplast)
   Genes: AT2G22230 or AT5G10160
   Evidence: PMID 19101548
   KEGG R04537

47. ketoacyl-(ACP) synthase III, EC 2.3.1.180
   [FA0705] CoA 2:0 [Acetyl coenzyme A] + H+, proton + Malonyl-acyl-carrier-protein → CoA + CO2, carbon dioxide + [FA0706] 4:0-acp [Acetoacetyl-(acyl-carrier-protein)]  (chloroplast)
   Genes: SERAT2;1 or KAS III
   Evidence: PMID 20547590
   KEGG R10707

48. (3R)-3-hydroxyacyl-[acyl-carrier-protein]:NADP+ oxidoreductase
   NADP+ + (3R)-3-Hydroxyacyl-[acyl-carrier protein] → NADPH + H+, proton + 3-Oxoacyl-[acyl-carrier protein]  (chloroplast)
   Genes: AT1G24360
   Note: Imported from aragem model, gpr from Uniprot

Genes: MOD1, FATB, FaTA, AT4G13050, AT2G22230, AT5G10160, AT1G24360, AT1G62610, AT3G46170, AT3G55290, AT3G55310, KASI, FAB1, SERAT2;1, KAS III, LACS9, LACS8, FTM1, SSI2, AT3G02610, AT3G02620, AT3G02630, AT5G16230, AT5G16240, Q39473

Subsystem: fatty acid synthesis